One subsystem of GCA_006742065.1 (dienerlab/2026_strain_course), a genome-scale metabolic model of an organism or community that the file does not name: 3 reactions and 1 gene.

- H+ + NADH + Maleylacetate → NAD + 3-Oxoadipate in the cytosol. 3-oxoadipate:NAD+ oxidoreductase (EC 1.3.1.32), encoded by AP019716_1_2358.
- H+ + NADPH + Maleylacetate → NADP + 3-Oxoadipate in the cytosol. 3-oxoadipate:NADP+ oxidoreductase (EC 1.3.1.32), encoded by AP019716_1_2358.
- H+ + NADH + 5-Methylmaleylacetate → NAD + 2-Methyl-3-oxoadipate in the cytosol. maleylacetate reductase (EC 1.3.1.32), encoded by AP019716_1_2358.

Subsystem: gamma-hexachlorocyclohexane degradation